One subsystem of AGORA2 Staphylococcus aureus M1229, a genome-scale metabolic model of Staphylococcus aureus M1229, version 2.01: 160 reactions and 22 genes (part 2 of 2).

- CDP-1,2-diisotetradecanoylglycerol (12-methyl-tridecanoyl, iso-C14) + Glycerol 3-phosphate → CMP + H+ + Phosphatidylglycerophosphate (12-methyltridecanoyl, iso-C14) in the cytosol. isotetradecanoyl-CDPdiacylglycerolsn-glycerol-3-phosphate 3-phosphatidyltransferase (EC 2.7.8.5), encoded by U7A_RS05850. MetaNetX MNXR28718.
- Glycerol 3-phosphate + H+ + fa3coa,Iso-C15:0 CoA Isopentadecanoyl-CoA → 1-isopentadecanoyl-sn-glycerol 3-phosphate (13-methyl-tetradecanoyl, iso-C15) + CoA in the cytosol. isopentadecanoyl-glycerol-3-phosphate O-acyltransferase (EC 2.3.1.15), encoded by U7A_RS05575 and U7A_RS06200. MetaNetX MNXR28665.
- 1-isopentadecanoyl-sn-glycerol 3-phosphate (13-methyl-tetradecanoyl, iso-C15) + fa3coa,Iso-C15:0 CoA Isopentadecanoyl-CoA → CoA + H+ + 1,2-diisopentadecanoyl-sn-glycerol 3-phosphate (13-methyl-tetradecanoyl, iso-C15) in the cytosol. isopentadecanoyl-1-acylglycerol-3-phosphate O-acyltransferase (EC 2.3.1.51), encoded by U7A_RS08000. MetaNetX MNXR28674.
- CTP + H+ + 1,2-diisopentadecanoyl-sn-glycerol 3-phosphate (13-methyl-tetradecanoyl, iso-C15) → CDP-1,2-diisopentadecanoylglycerol (13-methyl-tetradecanoyl, iso-C15) + Diphosphate in the cytosol. isopentadecanoyl-phosphatidate cytidylyltransferase (EC 2.7.7.41), encoded by U7A_RS05740. MetaNetX MNXR80504.
- CDP-1,2-diisopentadecanoylglycerol (13-methyl-tetradecanoyl, iso-C15) + Glycerol 3-phosphate → CMP + H+ + Phosphatidylglycerophosphate (13-methyltetradecanoyl, iso-C15) in the cytosol. isopentadecanoyl-CDPdiacylglycerolsn-glycerol-3-phosphate 3-phosphatidyltransferase (EC 2.7.8.5), encoded by U7A_RS05850. MetaNetX MNXR28719.
- Glycerol 3-phosphate + H+ + fa6coa,Iso-C16:0 CoA Isohexadecanoyl-CoA → 1-isohexadecanoyl-sn-glycerol 3-phosphate (14-methyl-pentadecanoyl, iso-C16) + CoA in the cytosol. isohexadecanoyl-glycerol-3-phosphate O-acyltransferase (EC 2.3.1.15), encoded by U7A_RS05575 and U7A_RS06200. MetaNetX MNXR28667.
- 1-isohexadecanoyl-sn-glycerol 3-phosphate (14-methyl-pentadecanoyl, iso-C16) + fa6coa,Iso-C16:0 CoA Isohexadecanoyl-CoA → CoA + H+ + 1,2-diisohexadecanoyl-sn-glycerol 3-phosphate (14-methyl-pentadecanoyl, iso-C16) in the cytosol. isohexadecanoyl-1-acylglycerol-3-phosphate O-acyltransferase (EC 2.3.1.51), encoded by U7A_RS08000. MetaNetX MNXR28676.
- CTP + H+ + 1,2-diisohexadecanoyl-sn-glycerol 3-phosphate (14-methyl-pentadecanoyl, iso-C16) → CDP-1,2-diisohexadecanoylglycerol (14-methyl-pentadecanoyl, iso-C16) + Diphosphate in the cytosol. isohexadecanoyl-phosphatidate cytidylyltransferase (EC 2.7.7.41), encoded by U7A_RS05740. MetaNetX MNXR80506.
- CDP-1,2-diisohexadecanoylglycerol (14-methyl-pentadecanoyl, iso-C16) + Glycerol 3-phosphate → CMP + H+ + Phosphatidylglycerophosphate (14-methylpentadecanoyl, iso-C16) in the cytosol. isohexadecanoyl-CDPdiacylglycerolsn-glycerol-3-phosphate 3-phosphatidyltransferase (EC 2.7.8.5), encoded by U7A_RS05850. MetaNetX MNXR28721.
- Glycerol 3-phosphate + fa11coa, Iso-C17:0 CoA Isoheptadecanoyl-CoA → 1-isoheptadecanoyl-sn-glycerol 3-phosphate (15-methyl-hexadecanoyl, iso-C17) + CoA in the cytosol. isoheptadecanoyl-glycerol-3-phosphate O-acyltransferase (EC 2.3.1.15), encoded by U7A_RS05575 and U7A_RS06200. MetaNetX MNXR28662.
- 1-isoheptadecanoyl-sn-glycerol 3-phosphate (15-methyl-hexadecanoyl, iso-C17) + fa11coa, Iso-C17:0 CoA Isoheptadecanoyl-CoA → CoA + 1,2-diisoheptadecanoyl-sn-glycerol 3-phosphate (15-methyl-hexadecanoyl, iso-C17) in the cytosol. isoheptadecanoyl-1-acylglycerol-3-phosphate O-acyltransferase (EC 2.3.1.51), encoded by U7A_RS08000. MetaNetX MNXR28672.
- CTP + H+ + 1,2-diisoheptadecanoyl-sn-glycerol 3-phosphate (15-methyl-hexadecanoyl, iso-C17) → CDP-1,2-diisoheptadecanoylglycerol (15-methyl-hexadecanoyl, iso-C17) + Diphosphate in the cytosol. isoheptadecanoyl-phosphatidate cytidylyltransferase (EC 2.7.7.41), encoded by U7A_RS05740. MetaNetX MNXR80501.
- CDP-1,2-diisoheptadecanoylglycerol (15-methyl-hexadecanoyl, iso-C17) + Glycerol 3-phosphate → CMP + H+ + Phosphatidylglycerophosphate (15-methyl-hexadecanoyl, iso-C17) in the cytosol. isoheptadecanoyl-CDPdiacylglycerolsn-glycerol-3-phosphate 3-phosphatidyltransferase (EC 2.7.8.5), encoded by U7A_RS05850. MetaNetX MNXR28716.
- H2O + Phosphatidylglycerophosphate (15-methyl-hexadecanoyl, iso-C17) → Phosphatidylglycerol (15-methyl-hexadecanoyl, iso-C17) + phosphate in the cytosol. isoheptadecanoyl-Phosphatidylglycerophosphate phosphohydrolase (EC 3.1.3.27), no gene assigned. MetaNetX MNXR28722.
- CDP-1,2-diisoheptadecanoylglycerol (15-methyl-hexadecanoyl, iso-C17) + L-serine → CMP + H+ + Phosphatidylserine (15-methyl-hexadecanoyl, iso-C17) in the cytosol. isoheptadecanoyl-CDPdiacylglycerol-serine O-phosphatidyltransferase (EC 2.7.8.8), no gene assigned. MetaNetX MNXR28683.
- H+ + Phosphatidylserine (15-methyl-hexadecanoyl, iso-C17) → CO2 + Phosphatidylethanolamine (15-methyl-hexadecanoyl, iso-C17) in the cytosol. isoheptadecanoyl-phosphatidylserine decarboxylase (EC 4.1.1.65), no gene assigned. MetaNetX MNXR28689.
- H2O + 1,2-diisoheptadecanoyl-sn-glycerol 3-phosphate (15-methyl-hexadecanoyl, iso-C17) → 1,2-Diisoheptadecanoyl-sn-glycerol + phosphate in the cytosol. isoheptadecanoyl-phosphatidic acid phosphatase (EC 3.1.3.4), no gene assigned. MetaNetX MNXR28695.
- 1,2-Diisoheptadecanoyl-sn-glycerol + ATP → ADP + H+ + 1,2-diisoheptadecanoyl-sn-glycerol 3-phosphate (15-methyl-hexadecanoyl, iso-C17) in the cytosol. isoheptadecanoyl-Diacylglycerol kinase (EC 2.7.1.107), encoded by U7A_RS07240. MetaNetX MNXR28710.
- CTP + Glycerol 3-phosphate + H+ → CDPglycerol + Diphosphate in the cytosol. glycerol-3-phosphate cytidylyltransferase (EC 2.7.7.39), encoded by U7A_RS16055. MetaNetX MNXR99874.
- Glycerol 3-phosphate + NAD+ ⇌ Dihydroxyacetone phosphate + H+ + NADH in the cytosol. Glycerol-3-Phosphate Dehydrogenase (NAD) (EC 1.1.1.94), encoded by U7A_RS06780. MetaNetX MNXR2438.
- Dihydroxyacetone phosphate + H2O → glycerone + phosphate in the cytosol. Alkaline Phosphatase (EC 3.1.3.1), encoded by U7A_RS12605. MetaNetX MNXR662.
- Glycerol 3-phosphate + NADP+ → Dihydroxyacetone phosphate + H+ + NADPH in the cytosol. glycerol-3-phosphate dehydrogenase (NADP) (EC 1.1.1.94), encoded by U7A_RS06780. Rhea 11099; KEGG R00844; MetaNetX MNXR99877.
- Glycerol 3-phosphate + Ubiquinone-8 → Dihydroxyacetone phosphate + Ubiquinol-8 in the cytosol. glycerol-3-phosphate dehydrogenase (ubiquinone-8) (EC 1.1.99.5), encoded by U7A_RS05935. MetaNetX MNXR69074.
- Glycerol 3-phosphate + Menaquinone 8 → Dihydroxyacetone phosphate + Menaquinol 8 in the cytosol. glycerol-3-phosphate dehydrogenase (menaquinone-8) (EC 1.1.99.5), encoded by U7A_RS05935. MetaNetX MNXR26706.
- 2-Demethylmenaquinone 8 + Glycerol 3-phosphate → 2-Demethylmenaquinol 8 + Dihydroxyacetone phosphate in the cytosol. glycerol-3-phosphate dehydrogenase (demethylmenaquinone-8) (EC 1.1.99.5), encoded by U7A_RS05935. MetaNetX MNXR69075.
- FAD + Glycerol 3-phosphate → Dihydroxyacetone phosphate + FADH2 in the cytosol. glycerol 3 phosphate dehydrogenase FAD irreversible, encoded by U7A_RS05935.
- CDP-1,2-dioctadecanoylglycerol + L-serine → CMP + H+ + phosphatidylserine (dioctadecanoyl, n-C18:0) in the cytosol. Phosphatidylserine syntase (n-C18:0) (EC 2.7.8.8), no gene assigned. MetaNetX MNXR69817.
- H+ + phosphatidylserine (dioctadecanoyl, n-C18:0) → CO2 + phosphatidylethanolamine (dioctadecanoyl, n-C18:0) in the cytosol. Phosphatidylserine decarboxylase (n-C18:0) (EC 4.1.1.65), no gene assigned. MetaNetX MNXR69806.
- 1,2-Dianteisopentadecanoyl-sn-glycerol + UDPglucose ⇌ H+ + Monoglucosyl-1,2 dianteisopentadecanoylglycerol + UDP in the cytosol. anteisopentadecanoyl-UDP-glucosyltransferase (monoglucosyl), encoded by U7A_RS04525. MetaNetX MNXR80532.
- Monoglucosyl-1,2 dianteisopentadecanoylglycerol + UDPglucose ⇌ Diglucosyl-1,2 dianteisopentadecanoylglycerol + H+ + UDP in the cytosol. anteisopentadecanoyl-UDP-glucosyltransferase (diglucosyl), encoded by U7A_RS04525. MetaNetX MNXR80523.
- ATP + CoA + Pimelate → AMP + Pimeloyl-CoA + Diphosphate in the cytosol. 6-carboxyhexanoate-CoA ligase (EC 6.2.1.14), no gene assigned. MetaNetX MNXR1141.
- 1,2-Diacyl-sn-glycerol (didodecanoyl, n-C12:0) + ATP → ADP + H+ + 1,2-didodecanoyl-sn-glycerol 3-phosphate in the cytosol. diacylglycerol kinase (n-C12:0) (EC 2.7.1.107), encoded by U7A_RS07240. MetaNetX MNXR94179.
- 1,2-Diacyl-sn-glycerol (ditetradecanoyl, n-C14:0) + ATP → ADP + H+ + 1,2-ditetradecanoyl-sn-glycerol 3-phosphate in the cytosol. diacylglycerol kinase (n-C14:0) (EC 2.7.1.107), encoded by U7A_RS07240. MetaNetX MNXR94180.
- 1,2-Diacyl-sn-glycerol (ditetradec-7-enoyl, n-C14:1) + ATP → ADP + H+ + 1,2-ditetradec-7-enoyl-sn-glycerol 3-phosphate in the cytosol. diacylglycerol kinase (n-C14:1) (EC 2.7.1.107), encoded by U7A_RS07240. MetaNetX MNXR94181.
- 1,2-Diacyl-sn-glycerol (dihexadecanoyl, n-C16:0) + ATP → ADP + H+ + 1,2-dihexadecanoyl-sn-glycerol 3-phosphate in the cytosol. diacylglycerol kinase (n-C16:0) (EC 2.7.1.107), encoded by U7A_RS07240. MetaNetX MNXR82117.
- 1,2-Diacyl-sn-glycerol (dihexadec-9-enoyl, n-C16:1) + ATP → ADP + H+ + 1,2-dihexadec-9-enoyl-sn-glycerol 3-phosphate in the cytosol. diacylglycerol kinase (n-C16:1) (EC 2.7.1.107), encoded by U7A_RS07240. MetaNetX MNXR94182.
- 1,2-Diacyl-sn-glycerol (dioctadec-11-enoyl, n-C18:1) + ATP → ADP + H+ + 1,2-dioctadec-11-enoyl-sn-glycerol 3-phosphate in the cytosol. diacylglycerol kinase (n-C18:1) (EC 2.7.1.107), encoded by U7A_RS07240. MetaNetX MNXR94184.
- sn-Glycero-3-phosphocholine + H2O → Choline + Glycerol 3-phosphate + H+ in the cytosol. Glycerophosphodiester Phosphodiesterase (Glycerophosphocholine) (EC 3.1.4.2, 3.1.4.46), encoded by (U7A_RS13205 or U7A_RS05030) or (U7A_RS14095 or U7A_RS07970 or U7A_RS04245). Rhea 16064; KEGG R01030; MetaNetX MNXR100410.
- 1,2-Dianteisopentadecanoyl-sn-glycerol + ATP → ADP + H+ + 1,2-dianteisopentadecanoyl-sn-glycerol 3-phosphate (12-methyl-tetradecanoyl, anteiso-C15) in the cytosol. anteisopentadecanoyl-Diacylglycerol kinase (EC 2.7.1.107), encoded by U7A_RS07240. MetaNetX MNXR28714.
- 1,2-Diisohexadecanoyl-sn-glycerol + ATP → ADP + H+ + 1,2-diisohexadecanoyl-sn-glycerol 3-phosphate (14-methyl-pentadecanoyl, iso-C16) in the cytosol. isohexadecanoyl-Diacylglycerol kinase (EC 2.7.1.107), encoded by U7A_RS07240. MetaNetX MNXR28715.
- 1,2-Diisopentadecanoyl-sn-glycerol + ATP → ADP + H+ + 1,2-diisopentadecanoyl-sn-glycerol 3-phosphate (13-methyl-tetradecanoyl, iso-C15) in the cytosol. isopentadecanoyl-Diacylglycerol kinase (EC 2.7.1.107), encoded by U7A_RS07240. MetaNetX MNXR28713.
- 1,2-Diisotetradecanoyl-sn-glycerol + ATP → ADP + H+ + 1,2-diisotetradecanoyl-sn-glycerol 3-phosphate (12-methyl-tridecanoyl, iso-C14) in the cytosol. isotetradecanoyl-Diacylglycerol kinase (EC 2.7.1.107), encoded by U7A_RS07240. MetaNetX MNXR28712.
- 1-Acyl-sn-glycero-3-phosphoethanolamine (n-C12:0) + H2O → laurate + sn-Glycero-3-phosphoethanolamine + H+ in the cytosol. Lysophospholipase L1 (2-acylglycerophosphoethanolamine, n-C12:0) (EC 3.1.1.5), encoded by U7A_RS08180 or U7A_RS05940. MetaNetX MNXR94194.
- sn-Glycero-3-phosphoethanolamine + H2O → Ethanolamine + Glycerol 3-phosphate + H+ in the cytosol. Glycerophosphodiester phosphodiesterase (Glycerophosphoethanolamine) (EC 3.1.4.46), encoded by (U7A_RS05030 or U7A_RS13205) or (U7A_RS14095 or U7A_RS04245 or U7A_RS07970). MetaNetX MNXR2803.
- 1-Acyl-sn-glycero-3-phosphoethanolamine (n-C14:0) + H2O → sn-Glycero-3-phosphoethanolamine + H+ + tetradecanoate (n-C14:0) in the cytosol. Lysophospholipase L1 (2-acylglycerophosphoethanolamine, n-C14:0) (EC 3.1.1.5), encoded by U7A_RS05940 or U7A_RS08180. MetaNetX MNXR3277.
- 1-Acyl-sn-glycero-3-phosphoethanolamine (n-C14:1) + H2O → sn-Glycero-3-phosphoethanolamine + H+ + tetradecenoate (n-C14:1) in the cytosol. Lysophospholipase L1 (2-acylglycerophosphoethanolamine, n-C14:1) (EC 3.1.1.5), encoded by U7A_RS05940 or U7A_RS08180. MetaNetX MNXR94195.
- 1-Acyl-sn-glycero-3-phosphoethanolamine (n-C16:0) + H2O → sn-Glycero-3-phosphoethanolamine + H+ + Hexadecanoate (n-C16:0) in the cytosol. Lysophospholipase L1 (2-acylglycerophosphoethanolamine, n-C16:0) (EC 3.1.1.5), encoded by U7A_RS05940 or U7A_RS08180. MetaNetX MNXR3279.
- 1-Acyl-sn-glycero-3-phosphoethanolamine (n-C16:1) + H2O → sn-Glycero-3-phosphoethanolamine + H+ + Hexadecenoate (n-C16:1) in the cytosol. Lysophospholipase L1 (2-acylglycerophosphoethanolamine, n-C16:1) (EC 3.1.1.5), encoded by U7A_RS05940 or U7A_RS08180. MetaNetX MNXR94196.
- 1-Acyl-sn-glycero-3-phosphoethanolamine (n-C18:0) + H2O → sn-Glycero-3-phosphoethanolamine + H+ + octadecanoate (n-C18:0) in the cytosol. Lysophospholipase L1 (2-acylglycerophosphoethanolamine, n-C18:0) (EC 3.1.1.5), encoded by U7A_RS05940 or U7A_RS08180. MetaNetX MNXR80382.
- 1-Acyl-sn-glycero-3-phosphoethanolamine (n-C18:1) + H2O → sn-Glycero-3-phosphoethanolamine + H+ + octadecenoate (n-C18:1) in the cytosol. Lysophospholipase L1 (2-acylglycerophosphoethanolamine, n-C18:1) (EC 3.1.1.5), encoded by U7A_RS05940 or U7A_RS08180. MetaNetX MNXR80383.
- 1-Acyl-sn-glycero-3-phosphoglycerol (n-C12:0) + H2O → laurate + Glycerophosphoglycerol + H+ in the cytosol. Lysophospholipase L1 (2-acylglycerophosphoglycerol, n-C12:0) (EC 3.1.1.5), encoded by U7A_RS08180 or U7A_RS05940. MetaNetX MNXR94197.
- Glycerophosphoglycerol + H2O → Glycerol 3-phosphate + Glycerol + H+ in the cytosol. Glycerophosphodiester phosphodiesterase (Glycerophosphoglycerol) (EC 3.1.4.46), encoded by (U7A_RS05030 or U7A_RS13205) or (U7A_RS04245 or U7A_RS07970 or U7A_RS14095). MetaNetX MNXR69183.
- 1-Acyl-sn-glycero-3-phosphoglycerol (n-C14:0) + H2O → Glycerophosphoglycerol + H+ + tetradecanoate (n-C14:0) in the cytosol. Lysophospholipase L1 (2-acylglycerophosphoglycerol, n-C14:0) (EC 3.1.1.5), encoded by U7A_RS05940 or U7A_RS08180. MetaNetX MNXR94198.
- 1-Acyl-sn-glycero-3-phosphoglycerol (n-C14:1) + H2O → Glycerophosphoglycerol + H+ + tetradecenoate (n-C14:1) in the cytosol. Lysophospholipase L1 (2-acylglycerophosphoglycerol, n-C14:1) (EC 3.1.1.5), encoded by U7A_RS08180 or U7A_RS05940. MetaNetX MNXR94199.
- 1-Acyl-sn-glycero-3-phosphoglycerol (n-C16:0) + H2O → Glycerophosphoglycerol + H+ + Hexadecanoate (n-C16:0) in the cytosol. Lysophospholipase L1 (2-acylglycerophosphoglycerol, n-C16:0) (EC 3.1.1.5), encoded by U7A_RS08180 or U7A_RS05940. MetaNetX MNXR94200.
- 1-Acyl-sn-glycero-3-phosphoglycerol (n-C16:1) + H2O → Glycerophosphoglycerol + H+ + Hexadecenoate (n-C16:1) in the cytosol. Lysophospholipase L1 (2-acylglycerophosphoglycerol, n-C16:1) (EC 3.1.1.5), encoded by U7A_RS08180 or U7A_RS05940. MetaNetX MNXR94201.
- 1-Acyl-sn-glycero-3-phosphoglycerol (n-C18:0) + H2O → Glycerophosphoglycerol + H+ + octadecanoate (n-C18:0) in the cytosol. Lysophospholipase L1 (2-acylglycerophosphoglycerol, n-C18:0) (EC 3.1.1.5), encoded by U7A_RS05940 or U7A_RS08180. MetaNetX MNXR94202.
- 1-Acyl-sn-glycero-3-phosphoglycerol (n-C18:1) + H2O → Glycerophosphoglycerol + H+ + octadecenoate (n-C18:1) in the cytosol. Lysophospholipase L1 (2-acylglycerophosphoglycerol, n-C18:1) (EC 3.1.1.5), encoded by U7A_RS05940 or U7A_RS08180. MetaNetX MNXR69346.
- 2-dodecanoyl-sn-glycerol 3-phosphate + H2O → laurate + Glycerol 3-phosphate + 2 H+ in the cytosol. Lysophospholipase L2 (2-acylglycerophosphotidate, n-C12:0) (EC 3.1.1.5), encoded by U7A_RS08180 or U7A_RS05940. MetaNetX MNXR69347.
- 2-tetradecanoyl-sn-glycerol 3-phosphate + H2O → Glycerol 3-phosphate + 2 H+ + tetradecanoate (n-C14:0) in the cytosol. Lysophospholipase L2 (2-acylglycerophosphotidate, n-C14:0) (EC 3.1.1.5), encoded by U7A_RS05940 or U7A_RS08180. MetaNetX MNXR69348.
- 2-tetradec-7-enoyl-sn-glycerol 3-phosphate + H2O → Glycerol 3-phosphate + 2 H+ + tetradecenoate (n-C14:1) in the cytosol. Lysophospholipase L2 (2-acylglycerophosphotidate, n-C14:1) (EC 3.1.1.5), encoded by U7A_RS05940 or U7A_RS08180. MetaNetX MNXR69349.
- 2-hexadecanoyl-sn-glycerol 3-phosphate + H2O → Glycerol 3-phosphate + 2 H+ + Hexadecanoate (n-C16:0) in the cytosol. Lysophospholipase L2 (2-acylglycerophosphotidate, n-C16:0) (EC 3.1.1.5), encoded by U7A_RS08180 or U7A_RS05940. MetaNetX MNXR83224.
- 2-hexadec-9-enoyl-sn-glycerol 3-phosphate + H2O → Glycerol 3-phosphate + 2 H+ + Hexadecenoate (n-C16:1) in the cytosol. Lysophospholipase L2 (2-acylglycerophosphotidate, n-C16:1) (EC 3.1.1.5), encoded by U7A_RS08180 or U7A_RS05940. MetaNetX MNXR80385.
- 2-octadecanoyl-sn-glycerol 3-phosphate + H2O → Glycerol 3-phosphate + 2 H+ + octadecanoate (n-C18:0) in the cytosol. Lysophospholipase L2 (2-acylglycerophosphotidate, n-C18:0) (EC 3.1.1.5), encoded by U7A_RS05940 or U7A_RS08180. MetaNetX MNXR83225.
- 2-octadec-11-enoyl-sn-glycerol 3-phosphate + H2O → Glycerol 3-phosphate + 2 H+ + octadecenoate (n-C18:1) in the cytosol. Lysophospholipase L2 (2-acylglycerophosphotidate, n-C18:1) (EC 3.1.1.5), encoded by U7A_RS05940 or U7A_RS08180. MetaNetX MNXR69352.
- 2-Acyl-sn-glycero-3-phosphoethanolamine (n-C12:0) + H2O → laurate + sn-Glycero-3-phosphoethanolamine + H+ in the cytosol. Lysophospholipase L2 (2-acylglycerophosphoethanolamine, n-C12:0) (EC 3.1.1.5), encoded by U7A_RS08180 or U7A_RS05940. MetaNetX MNXR94217.
- 2-Acyl-sn-glycero-3-phosphoethanolamine (n-C14:0) + H2O → sn-Glycero-3-phosphoethanolamine + H+ + tetradecanoate (n-C14:0) in the cytosol. Lysophospholipase L2 (2-acylglycerophosphoethanolamine, n-C14:0) (EC 3.1.1.5), encoded by U7A_RS08180 or U7A_RS05940. MetaNetX MNXR3312.
- 2-Acyl-sn-glycero-3-phosphoethanolamine (n-C14:1) + H2O → sn-Glycero-3-phosphoethanolamine + H+ + tetradecenoate (n-C14:1) in the cytosol. Lysophospholipase L2 (2-acylglycerophosphoethanolamine, n-C14:1) (EC 3.1.1.5), encoded by U7A_RS08180 or U7A_RS05940. MetaNetX MNXR94218.
- 2-Acyl-sn-glycero-3-phosphoethanolamine (n-C16:0) + H2O → sn-Glycero-3-phosphoethanolamine + H+ + Hexadecanoate (n-C16:0) in the cytosol. Lysophospholipase L2 (2-acylglycerophosphoethanolamine, n-C16:0) (EC 3.1.1.5), encoded by U7A_RS08180 or U7A_RS05940. MetaNetX MNXR69370.
- 2-Acyl-sn-glycero-3-phosphoethanolamine (n-C16:1) + H2O → sn-Glycero-3-phosphoethanolamine + H+ + Hexadecenoate (n-C16:1) in the cytosol. Lysophospholipase L2 (2-acylglycerophosphoethanolamine, n-C16:1) (EC 3.1.1.5), encoded by U7A_RS08180 or U7A_RS05940. MetaNetX MNXR94219.
- 2-Acyl-sn-glycero-3-phosphoethanolamine (n-C18:0) + H2O → sn-Glycero-3-phosphoethanolamine + H+ + octadecanoate (n-C18:0) in the cytosol. Lysophospholipase L2 (2-acylglycerophosphoethanolamine, n-C18:0) (EC 3.1.1.5), encoded by U7A_RS05940 or U7A_RS08180. MetaNetX MNXR69371.
- 2-Acyl-sn-glycero-3-phosphoethanolamine (n-C18:1) + H2O → sn-Glycero-3-phosphoethanolamine + H+ + octadecenoate (n-C18:1) in the cytosol. Lysophospholipase L2 (2-acylglycerophosphoethanolamine, n-C18:1) (EC 3.1.1.5), encoded by U7A_RS08180 or U7A_RS05940. MetaNetX MNXR94220.
- 2-Acyl-sn-glycero-3-phosphoglycerol (n-C12:0) + H2O → laurate + Glycerophosphoglycerol + H+ in the cytosol. Lysophospholipase L2 (2-acylglycerophosphoglycerol, n-C12:0) (EC 3.1.1.5), encoded by U7A_RS08180 or U7A_RS05940. MetaNetX MNXR94221.
- 2-Acyl-sn-glycero-3-phosphoglycerol (n-C14:0) + H2O → Glycerophosphoglycerol + H+ + tetradecanoate (n-C14:0) in the cytosol. Lysophospholipase L2 (2-acylglycerophosphoglycerol, n-C14:0) (EC 3.1.1.5), encoded by U7A_RS08180 or U7A_RS05940. MetaNetX MNXR94222.
- 2-Acyl-sn-glycero-3-phosphoglycerol (n-C14:1) + H2O → Glycerophosphoglycerol + H+ + tetradecenoate (n-C14:1) in the cytosol. Lysophospholipase L2 (2-acylglycerophosphoglycerol, n-C14:1) (EC 3.1.1.5), encoded by U7A_RS05940 or U7A_RS08180. MetaNetX MNXR94223.
- 2-Acyl-sn-glycero-3-phosphoglycerol (n-C16:0) + H2O → Glycerophosphoglycerol + H+ + Hexadecanoate (n-C16:0) in the cytosol. Lysophospholipase L2 (2-acylglycerophosphoglycerol, n-C16:0) (EC 3.1.1.5), encoded by U7A_RS05940 or U7A_RS08180. MetaNetX MNXR94224.
- 2-Acyl-sn-glycero-3-phosphoglycerol (n-C16:1) + H2O → Glycerophosphoglycerol + H+ + Hexadecenoate (n-C16:1) in the cytosol. Lysophospholipase L2 (2-acylglycerophosphoglycerol, n-C16:1) (EC 3.1.1.5), encoded by U7A_RS08180 or U7A_RS05940. MetaNetX MNXR94225.
- 2-Acyl-sn-glycero-3-phosphoglycerol (n-C18:0) + H2O → Glycerophosphoglycerol + H+ + octadecanoate (n-C18:0) in the cytosol. Lysophospholipase L2 (2-acylglycerophosphoglycerol, n-C18:0) (EC 3.1.1.5), encoded by U7A_RS05940 or U7A_RS08180. MetaNetX MNXR94226.
- 2-Acyl-sn-glycero-3-phosphoglycerol (n-C18:1) + H2O → Glycerophosphoglycerol + H+ + octadecenoate (n-C18:1) in the cytosol. Lysophospholipase L2 (2-acylglycerophosphoglycerol, n-C18:1) (EC 3.1.1.5), encoded by U7A_RS08180 or U7A_RS05940. MetaNetX MNXR94227.

Subsystem: Glycerophospholipid metabolism